AGORA 1.03 Hafnia alvei BIDMC 31, a genome-scale metabolic model of Hafnia alvei BIDMC 31: subsystems with one or two reactions

Polycyclic aromatic hydrocarbon degradation
- 1-Hydroxy-2-naphthoate + 2 H+ + NADH + O2 ⇌ 1,2-Naphthalenediol + CO2 + H2O + NAD+ in the cytosol. Salicylate hydroxylase (EC 1.14.13.1), encoded by g.209992.CDS.1426.
- H+ + NADH + O2 + Salicylic acid, o-Hydroxybenzoic acid ⇌ Catechol + CO2 + H2O + NAD+ in the cytosol. salicylate,NADH:oxygen oxidoreductase (1-hydroxylating, decarboxylating), encoded by g.209992.CDS.1426.

Aminobenzoate degradation
- 4-hydroxybenzoate + H+ ⇌ CO2 + Phenol in the cytosol. 4 hydroxybenzoate carboxy lyase phenol forming, encoded by g.209992.CDS.4050.
- 4-nitrophenyl phosphate(2-) + H2O → H+ + phosphate + 4-Hydroxynitrobenzene, p-Nitrophenol in the cytosol. 4-Nitrophenyl phosphate phosphohydrolase, encoded by g.209992.CDS.692.

Phosphonate and phosphinate metabolism
- (2-Aminoethyl)phosphonate + pyruvate → L-alanine + Phosphonoacetaldehyde in the cytosol. 2 aminoethylphosphonate pyruvate transaminase, encoded by g.209992.CDS.4889.

Biosynthesis of siderophore group nonribosomal peptides
- H2O + Isochorismate → 2,3-Dihydro-2,3-dihydroxybenzoate + pyruvate in the cytosol. isochorismatase (EC 3.3.2.1), encoded by g.209992.CDS.978 or (g.209992.CDS.427 or g.209992.CDS.1505).
- 2,3-Dihydro-2,3-dihydroxybenzoate + NAD+ ⇌ 2,3-Dihydroxybenzoate + H+ + NADH in the cytosol. 2,3-dihydro-2,3-dihydroxybenzoate dehydrogenase (EC 1.3.1.28), encoded by g.209992.CDS.937 or g.209992.CDS.812.

Nucleotide sugar metabolism
- dTTP + D-Glucose 1-phosphate + H+ → dTDP-glucose(2-) + Diphosphate in the cytosol. Glucose-1-Phosphate Thymidylyltransferase (EC 2.7.7.24), encoded by g.209992.CDS.4013.
- dTDP-glucose(2-) → dTDP-4-dehydro-6-deoxy-alpha-D-glucose(2-) + H2O in the cytosol. DTDPglucose 4, 6-Dehydratase (EC 4.2.1.46), encoded by g.209992.CDS.2515 or g.209992.CDS.4421.

tRNA Charging
- L-Glutamyl-tRNA(Glu) + H+ + NADPH → L-Glutamate 1-semialdehyde + NADP+ + tRNA (Glu) in the cytosol. glutamyl-tRNA reductase (EC 1.2.1.70), encoded by g.209992.CDS.2072.
- ATP + L-glutamate(1-) + tRNA (Glu) → AMP + L-Glutamyl-tRNA(Glu) + Diphosphate in the cytosol. Glutamyl-tRNA synthetase (EC 6.1.1, 6.1.1.17, 6.1.1.24), encoded by g.209992.CDS.2197.

Squalene and cholesterol synthesis
- Isopentenyl diphosphate ⇌ Dimethylallyl diphosphate in the cytosol. Isopentenyl-Diphosphate D-Isomerase (EC 5.3.3.2), encoded by g.209992.CDS.3640.
- ATP + (R)-mevalonate → (R)-5-phosphonatomevalonate(3-) + ADP + H+ in the cytosol. Mevalonate Kinase (ATP) Cytosol, encoded by g.209992.CDS.295.

O-Glycan degradation
- GT1b + H2O → N-acetylneuraminate + GD1b in the cytosol. Sialidase, Cytosol (Neu2), encoded by g.209992.CDS.3817 or g.209992.CDS.2617 or g.209992.CDS.3153.

Aminophosphonate metabolism
- H2O + Phosphonoacetaldehyde → acetaldehyde + phosphate in the cytosol. phosphonoacetaldehyde hydrolase, encoded by g.209992.CDS.4856.

CoA catabolism
- H2O + pantetheine → cysteaminium + (R)-Pantothenate in the cytosol. (R)-Pantetheine Amidohydrolase (EC 3.5.1.92), encoded by g.209992.CDS.1457 or g.209992.CDS.1579.
- N-[(R)-pantothenoyl]-L-cysteinate + ATP ⇌ N-((R)-4-Phosphopantothenoyl)-L-cysteine + ADP + H+ in the cytosol. ATP:Pantothenate 4-Phosphotransferase (EC 2.7.1.33), encoded by g.209992.CDS.4271.

Oxidative phosphorylation
- H2O + Diphosphate → H+ + 2 phosphate in the cytosol. Inorganic Diphosphatase (EC 3.6.1.1), encoded by g.209992.CDS.1878 or g.209992.CDS.4867.

Vitamin A metabolism
- NAD+ + All-trans-Retinol ⇌ H+ + NADH + All-trans-Retinal in the cytosol. Retinol Dehydrogenase (All-Trans) (EC 1.1.1.1, 1.1.1.105), encoded by g.209992.CDS.1716 or g.209992.CDS.4716 or g.209992.CDS.2039 or g.209992.CDS.4894 or g.209992.CDS.1912.
- H2O + NAD+ + All-trans-Retinal → 2 H+ + NADH + all-trans-retinoate in the cytosol. Retinal Dehydrogenase (EC 1.2.1.36), encoded by g.209992.CDS.1115.

Lipoate metabolism
- ATP + Lipoate ⇌ lipoyl-AMP(1-) + Diphosphate in the cytosol. RE1944 (EC 2.7.7.63, 6.3.1.20), encoded by g.209992.CDS.314 or g.209992.CDS.2015 or g.209992.CDS.761.

Carbon fixation in photosynthetic organisms
- H2O + Sedoheptulose 1,7-bisphosphate → phosphate + Sedoheptulose 7-phosphate in the cytosol. Sedoheptulose 1,7-bisphosphate 1-phosphohydrolase, encoded by g.209992.CDS.2875.

Steroid metabolism
- 3beta-hydroxyandrost-5-en-17-one 3-sulfate(1-) + H2O → 3beta-hydroxyandrost-5-en-17-one + H+ + sulfate in the cytosol. Steryl-Sulfatase (EC 3.1.6.2), encoded by g.209992.CDS.4814 or g.209992.CDS.2860.

Bile acid synthesis
- NAD+ + 5beta-cholestane-3alpha,7alpha,26-triol ⇌ H+ + NADH + 3alpha,7alpha-dihydroxy-5beta-cholestan-26-al in the cytosol. Alcohol Dehydrogenase Bile Acid Biosynthesis, encoded by g.209992.CDS.1912 or g.209992.CDS.4894 or g.209992.CDS.2039 or g.209992.CDS.1716 or g.209992.CDS.4716.